272563.120 (emmamglass/PATHGENN): fatty acid beta-oxidation II (peroxisome)
Organism: Clostridioides difficile 630
3 reactions and 6 genes.
The model file names no subsystems; reactions are grouped by the subsystem or pathway that their identifiers have in BiGG, VMH, KEGG or MetaCyc, so a group may be only a fragment of its pathway.
Gene identifiers with a prefix, such as ctc:CTC_01387, appear to be sequence matches in KEGG and can belong to other species.

1. Acyl-Coa Oxidase (rxn35693_c), EC 1.3.3.6
   Hexanoyl-CoA + O2 => (2E)-Hexenoyl-CoA + H2O2  (cytosol)
   Genes: ctc:CTC_01387 or psyt:DSAG12_01122 or cdf:CD630_10540 or nth:Nther_1881 or fnu:FN1424 or acac:EYQ97_00785

2. Acyl-Coa Oxidase (rxn35692_c), EC 1.3.3.6
   Myristoyl-CoA + O2 => (2E)-Tetradecenoyl-CoA + H2O2  (cytosol)
   Genes: psyt:DSAG12_01122

3. Acyl-Coa Oxidase (rxn35691_c), EC 1.3.3.6
   O2 + Palmitoyl-CoA => (2E)-Hexadecenoyl-CoA + H2O2  (cytosol)
   Genes: psyt:DSAG12_01122